# Cardiolipin Biosynthesis CL(10:0/10:0/i-18:0/21:0) (SMP0175816, PW177508)

Organism: Homo sapiens
Category: Metabolic

## Summary
Cardiolipin (CL) is an important component of the inner mitochondrial membrane where it constitutes about 20% of the total lipid composition. It is essential for the optimal function of numerous enzymes that are involved in mitochondrial energy metabolism (Wikipedia). Cardiolipin biosynthesis occurs mainly in the mitochondria, but there also exists an alternative synthesis route for CDP-diacylglycerol that takes place in the endoplasmic reticulum. This second route may supplement this pathway. All membrane-localized enzymes are coloured dark green in the image. First, dihydroxyacetone phosphate (or glycerone phosphate) from glycolysis is used by the cytosolic enzyme glycerol-3-phosphate dehydrogenase [NAD(+)] to synthesize sn-glycerol 3-phosphate. Second, the mitochondrial outer membrane enzyme glycerol-3-phosphate acyltransferase esterifies an acyl-group to the sn-1 position of sn-glycerol 3-phosphate to form 1-acyl-sn-glycerol 3-phosphate (lysophosphatidic acid or LPA). Third, the enzyme 1-acyl-sn-glycerol-3-phosphate acyltransferase converts LPA into phosphatidic acid (PA or 1,2-diacyl-sn-glycerol 3-phosphate) by esterifying an acyl-group to the sn-2 position of the glycerol backbone. PA is then transferred to the inner mitochondrial membrane to continue cardiolipin synthesis. Fourth, magnesium-dependent phosphatidate cytidylyltransferase catalyzes the conversion of PA into CDP-diacylglycerol. Fifth, CDP-diacylglycerol--glycerol-3-phosphate 3-phosphatidyltransferase synthesizes phosphatidylglycerophosphate (PGP). Sixth, phosphatidylglycerophosphatase and protein-tyrosine phosphatase dephosphorylates PGP to form phosphatidylglycerol (PG). Last, cardiolipin synthase catalyzes the synthesis of cardiolipin by transferring a phosphatidyl group from a second CDP-diacylglycerol to PG. It requires a divalent metal cation cofactor.

## References
PMID 16678169, PMID 21173190, PMID 22409430, PMID 18238778, PMID 16460752, PMID 24549054, PMID 7772607, PMID 14702039, PMID 17974005